Cardiolipin Biosynthesis CL(i-14:0/16:0/i-22:0/i-24:0) (SMP0315828)

Organism: Mus musculus
Category: Metabolite Pathway / Metabolic

Reactions among these elements:
1. Dihydroxyacetone phosphate + NADH => Glycerol 3-phosphate + NAD; catalysed by Glycerol-3-phosphate dehydrogenase [NAD(+)], cytoplasmic (Gpd1)
2. Isotetradecanoyl-CoA + Glycerol 3-phosphate => Coenzyme A + LysoPA(i-14:0/0:0); catalysed by Glycerol-3-phosphate acyltransferase

Proteins:
Glycerol-3-phosphate dehydrogenase [NAD(+)], cytoplasmic (Gpd1, P13707); Glycerol-3-phosphate dehydrogenase [NAD(+)], cytoplasmic (Gpd1, Q5DTS5); 1-Acyl-sn-glycerol-3-phosphate acyltransferase epsilon (Agpat5, Q9D1E8); 1-acyl-sn-glycerol-3-phosphate acyltransferase epsilon (Agpat5, Q8CGN6); Phosphatidate cytidylyltransferase 2 (Cds2, Q99L43); Phosphatidate cytidylyltransferase 2 (Cds2, Q6NSU1); CDP-diacylglycerol--glycerol-3-phosphate 3-phosphatidyltransferase, mitochondrial (Pgs1, Q8BHF7); CDP-diacylglycerol--glycerol-3-phosphate 3-phosphatidyltransferase, mitochondrial (Pgs1, Q8R4R7); Phosphatidylglycerophosphatase and protein-tyrosine phosphatase 1 (Ptpmt1, Q66GT5); Phosphatidylglycerophosphatase and protein-tyrosine phosphatase 1 (Ptpmt1, Q9D622); Glycerol-3-phosphate acyltransferase; Cardiolipin synthase

Genes in the diagram:
Gpam, Crls1

Metabolites:
CDP-DG(i-22:0/i-24:0); Coenzyme A; Cytidine monophosphate; Cytidine triphosphate; Dihydroxyacetone phosphate; Glycerol 3-phosphate; Hydrogen Ion; Isotetradecanoyl-CoA; LysoPA(i-14:0/0:0); NAD; NADH; PG(16:0/16:0); Phosphate; Pyrophosphate; Water

Summary:
Cardiolipin (CL) is an important component of the inner mitochondrial membrane where it constitutes about 20% of the total lipid composition. It is essential for the optimal function of numerous enzymes that are involved in mitochondrial energy metabolism (Wikipedia). Cardiolipin biosynthesis occurs mainly in the mitochondria, but there also exists an alternative synthesis route for CDP-diacylglycerol that takes place in the endoplasmic reticulum. This second route may supplement this pathway. All membrane-localized enzymes are coloured dark green in the image. First, dihydroxyacetone phosphate (or glycerone phosphate) from glycolysis is used by the cytosolic enzyme glycerol-3-phosphate dehydrogenase [NAD(+)] to synthesize sn-glycerol 3-phosphate. Second, the mitochondrial outer membrane enzyme glycerol-3-phosphate acyltransferase esterifies an acyl-group to the sn-1 position of sn-glycerol 3-phosphate to form 1-acyl-sn-glycerol 3-phosphate (lysophosphatidic acid or LPA). Third, the enzyme 1-acyl-sn-glycerol-3-phosphate acyltransferase converts LPA into phosphatidic acid (PA or 1,2-diacyl-sn-glycerol 3-phosphate) by esterifying an acyl-group to the sn-2 position of the glycerol backbone. PA is then transferred to the inner mitochondrial membrane to continue cardiolipin synthesis. Fourth, magnesium-dependent phosphatidate cytidylyltransferase catalyzes the conversion of PA into CDP-diacylglycerol. Fifth, CDP-diacylglycerol--glycerol-3-phosphate 3-phosphatidyltransferase synthesizes phosphatidylglycerophosphate (PGP). Sixth, phosphatidylglycerophosphatase and protein-tyrosine phosphatase dephosphorylates PGP to form phosphatidylglycerol (PG). Last, cardiolipin synthase catalyzes the synthesis of cardiolipin by transferring a phosphatidyl group from a second CDP-diacylglycerol to PG. It requires a divalent metal cation cofactor.

References:
PMID 3027100, PMID 3755721, PMID 3015943, PMID 1721057, PMID 16682971, PMID 16141072